# Cardiolipin Biosynthesis CL(a-13:0/i-19:0/i-15:0/i-24:0)[rac] (SMP0524041)

Organism: Mus musculus
Category: Metabolite Pathway / Metabolic

## Description
Cardiolipin (CL) is an important component of the inner mitochondrial membrane where it constitutes about 20% of the total lipid composition. It is essential for the optimal function of numerous enzymes that are involved in mitochondrial energy metabolism (Wikipedia). Cardiolipin biosynthesis occurs mainly in the mitochondria, but there also exists an alternative synthesis route for CDP-diacylglycerol that takes place in the endoplasmic reticulum. This second route may supplement this pathway. All membrane-localized enzymes are coloured dark green in the image. First, dihydroxyacetone phosphate (or glycerone phosphate) from glycolysis is used by the cytosolic enzyme glycerol-3-phosphate dehydrogenase [NAD(+)] to synthesize sn-glycerol 3-phosphate. Second, the mitochondrial outer membrane enzyme glycerol-3-phosphate acyltransferase esterifies an acyl-group to the sn-1 position of sn-glycerol 3-phosphate to form 1-acyl-sn-glycerol 3-phosphate (lysophosphatidic acid or LPA). Third, the enzyme 1-acyl-sn-glycerol-3-phosphate acyltransferase converts LPA into phosphatidic acid (PA or 1,2-diacyl-sn-glycerol 3-phosphate) by esterifying an acyl-group to the sn-2 position of the glycerol backbone. PA is then transferred to the inner mitochondrial membrane to continue cardiolipin synthesis. Fourth, magnesium-dependent phosphatidate cytidylyltransferase catalyzes the conversion of PA into CDP-diacylglycerol. Fifth, CDP-diacylglycerol--glycerol-3-phosphate 3-phosphatidyltransferase synthesizes phosphatidylglycerophosphate (PGP). Sixth, phosphatidylglycerophosphatase and protein-tyrosine phosphatase dephosphorylates PGP to form phosphatidylglycerol (PG). Last, cardiolipin synthase catalyzes the synthesis of cardiolipin by transferring a phosphatidyl group from a second CDP-diacylglycerol to PG. It requires a divalent metal cation cofactor.

## References
PMID 3027100, PMID 3755721, PMID 3015943, PMID 1721057, PMID 16682971, PMID 16141072